Streptomycin biosynthesis in Acetobacter pasteurianus IFO 3283-01-42C
Subsystem of Path2Models BMID000000141666, a genome-scale metabolic model of Acetobacter pasteurianus IFO 3283-01-42C. It holds 7 reactions and 19 genes.
The model assigns no subsystems; reactions are grouped by the KEGG pathway of their KEGG reaction, so a group may be only a fragment of its pathway. Arrows are two-way because the pipeline did not curate directions.

- H(+) + dTDP-4-dehydro-6-deoxy-L-mannose(2-) + NADPH <=> NADP(+) + dTDP-6-deoxy-beta-L-mannose in the intracellular. dTDP-6-deoxy-L-talose:NADP+ 4-oxidoreductase (EC 1.1.1.133, 1.1.1.134), encoded by APA42C_25930 or MetaCyc_GI0T_2598_MONOMER.
- dTDP-4-dehydro-6-deoxy-L-mannose(2-) <=> dTDP-4-dehydro-6-deoxy-alpha-D-glucose in the intracellular. dTDP-4-dehydro-6-deoxy-D-glucose 3,5-epimerase (EC 5.1.3.13), encoded by APA42C_25920 or MetaCyc_GI0T_2597_MONOMER.
- H2O + dTDP-4-dehydro-6-deoxy-alpha-D-glucose <=> dTDP-alpha-D-glucose in the intracellular. dTDPglucose 4,6-hydro-lyase (EC 4.2.1.46), encoded by APA42C_18080 or APA42C_25900 or MetaCyc_GI0T_1810_MONOMER or MetaCyc_GI0T_2595_MONOMER.
- H(+) + diphosphate(3-) + dTDP-alpha-D-glucose <=> H(+) + dTTP(3-) + alpha-D-glucose 1-phosphate(2-) in the intracellular. dTTP:alpha-D-glucose-1-phosphate thymidylyltransferase (EC 2.7.7.24, 2.7.7.33), encoded by APA42C_18070 or APA42C_25910 or MetaCyc_GI0T_1800_MONOMER or MetaCyc_GI0T_1809_MONOMER or MetaCyc_GI0T_2596_MONOMER.
- beta-D-glucose 6-phosphate(2-) <=> alpha-D-glucose 1-phosphate(2-) in the intracellular. alpha-D-Glucose 1-phosphate 1,6-phosphomutase (EC 5.4.2.2, 5.4.2.5), encoded by APA42C_15810.
- beta-D-glucose 6-phosphate(2-) <=> 1D-myo-inositol 3-phosphate(2-) in the intracellular. 1D-myo-inositol-3-phosphate lyase (isomerizing) (EC 5.5.1.4), no gene assigned.
- H2O + 1D-myo-inositol 3-phosphate(2-) <=> myo-inositol + phosphate in the intracellular. 1D-myo-Inositol 3-phosphate phosphohydrolase (EC 3.1.3.25), encoded by APA42C_11700 or APA42C_17820 or MetaCyc_GI0T_1172_MONOMER or MetaCyc_GI0T_1192_MONOMER or MetaCyc_GI0T_1784_MONOMER.